SRR9205994.asm1 (Gibbons-Lab/2021_microbiome_course_data): Glycine, serine and threonine metabolism
Organism: an organism or community that the file does not name
8 reactions and 10 genes.
The model file names no subsystems; reactions are grouped by the subsystem or pathway that their identifiers have in BiGG, VMH, KEGG or MetaCyc, so a group may be only a fragment of its pathway.

1. CHOLD3
   Choline + NADP+ -> Betaine aldehyde + H+ + NADPH  (cytosol)
   Genes: k141_98_183

2. DABAAT, EC 2.6.1.76
   L-2,4-Diaminobutanoate + 2-Oxoglutarate + H+ -> L-Aspartate 4-semialdehyde + L-Glutamate  (cytosol)
   Genes: k141_3_178
   Rhea 11160, 11161; KEGG R06977; MetaNetX MNXR97074

3. Glycine-cleavage complex (GCCa), EC 1.4.4.2
   Glycine + H+ + Lipoylprotein S2X -> S Aminomethyldihydrolipoylprotein CH6NS2X + CO2  (cytosol)
   Genes: k141_3_147 or (k141_3_147 and k141_3_148) or (k141_111_35 and k141_3_147 and k141_3_148)
   KEGG R03425; MetaNetX MNXR100067

4. 2-Oxobutanoate dehydrogenase, cytosolic (OBDHc)
   2-Oxobutanoate + CoA + NAD+ -> CO2 + NADH + Propanoyl-CoA  (cytosol)
   Genes: (k141_111_33 and k141_32_96) or (k141_111_33 and k141_111_35 and k141_32_96)
   Rhea 33223, 33224; MetaNetX MNXR102133

5. SERDA
   L-Serine -> 2-aminoprop-2-enoate + H2O + H+  (cytosol)
   Genes: k141_48_17

6. APDH
   2-aminoprop-2-enoate + H2O + H+ -> Ammonium + Pyruvate  (cytosol)

7. Serine racemase (SERR), EC 5.1.1.10, 5.1.1.18
   L-Serine <-> D-Serine  (cytosol)
   Genes: k141_98_123
   Rhea 10980, 10981; KEGG R00589; MetaNetX MNXR104348

8. L-serine ammonia-lyase (SER_AL), EC 4.3.1.15, 4.3.1.17, 4.3.1.19
   L-Serine -> H+ + Ammonia + Pyruvate  (cytosol)
   Genes: k141_37_3
   Rhea 19169, 19170; KEGG R00220, R00223; MetaNetX MNXR104339